One subsystem of yl_perox_manipulated (erik40021/Modeling_iGEM), a genome-scale metabolic model of an organism or community that the file does not name: 10 reactions.

- H2O + Epimelibiose <=> D_Galactose + D_Mannose in the cytoplasm. Epimelibiose galactohydrolase (EC 3.2.1.22), no gene assigned.
- H2O + 1 alpha D Galactosyl myo inositol <=> D_Galactose + myo in the cytoplasm. 1 alpha D Galactosyl myo inositol galactohydrolase (EC 3.2.1.22), no gene assigned.
- ATP + D_Galactose => H + ADP + alpha D Galactose 1 phosphate in the cytoplasm. galactokinase, no gene assigned.
- H + UTP + alpha D Galactose 1 phosphate => Diphosphate + UDPgalactose in the cytoplasm. galactose 1 phosphate uridylyltransferase (EC 2.7.7.10, 2.7.7.64), no gene assigned.
- UDPglucose <=> UDPgalactose in the cytoplasm. UDPglucose 4 epimerase (EC 5.1.3.2), no gene assigned.
- UDPglucose + alpha D Galactose 1 phosphate => UDPgalactose + D Glucose 1 phosphate in the cytoplasm. UDPglucose hexose 1 phosphate uridylyltransferase (EC 2.7.7.12), no gene assigned.
- H + UTP + D Glucose 1 phosphate <=> UDPglucose + Diphosphate in the cytoplasm. UTP glucose 1 phosphate uridylyltransferase, no gene assigned.
- H2O + Galactosylglycerol <=> Glycerol + D_Galactose in the cytoplasm. Galactosylglycerol galactohydrolase (EC 3.2.1.22), no gene assigned.
- H2O + Melibiose => D_Glucose + D_Galactose in the cytoplasm. a galactosidase melibiose (EC 3.2.1.22), no gene assigned.
- H2O + Maltose => 2 D_Glucose in the cytoplasm. alpha glucosidase (EC 3.2.1.20), no gene assigned.

Subsystem: Galactose metabolism